Ubiquinone and other terpenoid-quinone biosynthesis in Enterococcus faecium 9830512 2
Subsystem of AGORA2 Enterococcus faecium 9830512 2, a genome-scale metabolic model of Enterococcus faecium 9830512 2, version 2.01. It holds 19 reactions and 2 genes.

reaction | equation | compartment | EC | gene rule | PMID
ICHORS: isochorismate synthase | chorismate <=> Isochorismate | cytosol | 5.4.99.6 | - | -
2S6HCC: 2 succinyl 6 hydroxy 2 4 cyclohexadiene 1 carboxylate synthase | 2-Oxoglutarate + proton + Isochorismate <=> 2-Succinyl-6-hydroxy-2,4-cyclohexadiene-1-carboxylate + Carbon dioxide + Pyruvate | cytosol | 4.2.99.20, 2.2.1.9 | - | -
SUCBZS: O-succinylbenzoate-CoA synthase | 2-Succinyl-6-hydroxy-2,4-cyclohexadiene-1-carboxylate => Water + o-Succinylbenzoate | cytosol | 4.2.1.- | - | -
SUCBZL: o-succinylbenzoate-CoA ligase | ATP + Coenzyme A + o-Succinylbenzoate => AMP + Diphosphate + O-Succinylbenzoyl-CoA | cytosol | 6.2.1.26 | - | -
DHNAS: 1,4-dihydroxy-2-naphthoyl-CoA synthase | proton + O-Succinylbenzoyl-CoA => 1,4-Dihydroxy-2-naphthoyl-CoA + Water | cytosol | - | - | -
NCOAH: 1,4-dihydroxy-2-naphthoyl-CoA hydrolase | 1,4-Dihydroxy-2-naphthoyl-CoA + Water => Coenzyme A + 1,4-Dihydroxy-2-naphthoate + proton | cytosol | - | - | -
DHNAOT: 1,4-dihydroxy-2-naphthoate octaprenyltransferase | 1,4-Dihydroxy-2-naphthoate + all-trans-Octaprenyl diphosphate => 2-Demethylmenaquinone 8 + Carbon dioxide + proton + Diphosphate | cytosol | - | 1157435.3.446.peg | -
AMMQT8r: S-adenosylmethione:2-demthylmenaquinone methyltransferase (menaquinone 8) | 2-Demethylmenaquinone 8 + S-Adenosyl-L-methionine <=> S-Adenosyl-L-homocysteine + proton + Menaquinone 8 | cytosol | - | - | -
AMMQT72: S-adenosylmethione,2-demthylmenaquinone methyltransferase (menaquinone 7) | S-Adenosyl-L-homocysteine + Menaquinol 7 + Nicotinamide adenine dinucleotide phosphate => 2-Demethylmenaquinone 7 + S-Adenosyl-L-methionine + Nicotinamide adenine dinucleotide phosphate - reduced | cytosol | - | - | -
DHNAOT7: 1,4-dihydroxy-2-naphthoate polyprenyltransferase | 2-Demethylmenaquinone 7 + Carbon dioxide + Nicotinamide adenine dinucleotide - reduced + Diphosphate => 1,4-Dihydroxy-2-naphthoate + all-trans-Heptaprenyl diphosphate + Nicotinamide adenine dinucleotide | cytosol | 2.5.1.74 | - | -
DHNAOT4: 1,4-dihydroxy-2-naphthoate octaprenyltransferase | 1,4-Dihydroxy-2-naphthoate + proton + all-trans-Octaprenyl diphosphate => 2-Demethylmenaquinol 8 + Carbon dioxide + Diphosphate | cytosol | 2.5.1.74 | - | -
AMMQLT8: S-adenosylmethione:2-demthylmenaquinole methyltransferase (menaquinone 8) | 2-Demethylmenaquinol 8 + S-Adenosyl-L-methionine => S-Adenosyl-L-homocysteine + proton + Menaquinol 8 | cytosol | 2.1.1.163 | - | -
DMQMT: 3-Dimethylubiquinonol 3-methyltransferase | 2-Octaprenyl-3-methyl-5-hydroxy-6-methoxy-1,4-benzoquinol + S-Adenosyl-L-methionine => S-Adenosyl-L-homocysteine + proton + Ubiquinol-8 | cytosol | 2.1.1.64 | - | -
OMBZLM: 2-Octaprenyl-6-methoxy-benzoquinol methylase | 2-Octaprenyl-6-methoxy-1,4-benzoquinol + S-Adenosyl-L-methionine => 2-Octaprenyl-3-methyl-6-methoxy- 1,4-benzoquinol + S-Adenosyl-L-homocysteine + proton | cytosol | 2.1.1.201 | - | -
OMMBLHX3: 2-Octaprenyl-3-methyl-6-methoxy-1,4-benzoquinol hydroxylase (anaerobic) | 2-Octaprenyl-3-methyl-6-methoxy- 1,4-benzoquinol + 2 ATP + 3 Water + Nicotinamide adenine dinucleotide => 2-Octaprenyl-3-methyl-5-hydroxy-6-methoxy-1,4-benzoquinol + 2 ADP + 3 proton + Nicotinamide adenine dinucleotide - reduced + 2 hydrogenphosphate | cytosol | 1.14.13.- | - | -
NPHS: naphthoate synthase | O-Succinylbenzoyl-CoA => Coenzyme A + 1,4-Dihydroxy-2-naphthoate | cytosol | 4.1.3.36 | - | -
OMPHHX3: 2-octaprenyl-6-methoxyphenol hydroxylase (anaerobic) | 2-Octaprenyl-6-methoxyphenol + 2 ATP + 3 Water + Nicotinamide adenine dinucleotide => 2-Octaprenyl-6-methoxy-1,4-benzoquinol + 2 ADP + 3 proton + Nicotinamide adenine dinucleotide - reduced + 2 hydrogenphosphate | cytosol | 1.14.13.- | - | -
OPHBDC: Octaprenyl-hydroxybenzoate decarboxylase | 3-Octaprenyl-4-hydroxybenzoate + proton => 2-Octaprenylphenol + Carbon dioxide | cytosol | 4.1.1.- | 1157435.3.402_6.peg | -
OPHHX3: 2-Octaprenylphenol hydroxylase (anaerobic) | 2-Octaprenylphenol + 2 ATP + 3 Water + Nicotinamide adenine dinucleotide => 2-Octaprenyl-6-hydroxyphenol + 2 ADP + 3 proton + Nicotinamide adenine dinucleotide - reduced + 2 hydrogenphosphate | cytosol | - | - | -